Streptomycin biosynthesis in Neisseria gonorrhoeae FA 1090
Subsystem of 242231.10 (emmamglass/PATHGENN), a genome-scale metabolic model of Neisseria gonorrhoeae FA 1090. It holds 6 reactions and 8 genes.
The model file names no subsystems; reactions are grouped by the subsystem or pathway that their identifiers have in BiGG, VMH, KEGG or MetaCyc, so a group may be only a fragment of its pathway.
Identifiers like ngo:NGO0671 are KEGG genes, often of other species, which seem to stand in for this genome's matching genes.

1. Myo-Inositol-1(Or 4)-Monophosphatase, EC 3.1.3.25
   Inositol 3-phosphate + H2O → Phosphate + L-Inositol  (cytosol)
   Genes: ngo:NGO0671 or ngo:NGO2161

2. Hexokinase, EC 2.7.1.1, 2.7.1.2
   D-Glucose + ATP ⇌ ADP + H+ + D-glucose-6-phosphate  (cytosol)
   Genes: ngo:NGO0717 or pkt:AT984_10380

3. Dttp:Alpha-D-Glucose-1-Phosphate Thymidylyltransferase, EC 2.7.7.24
   Glucose-1-phosphate + TTP ⇌ PPi + dTDPglucose  (cytosol)
   Genes: ngk:NGK_2361

4. Dtdp-Glucose 4,6-Dehydratase, EC 4.2.1.46
   dTDPglucose → dTDP-4-oxo-6-deoxy-D-glucose + H2O  (cytosol)
   Genes: ngo:NGO1897

5. dTDP-4-dehydro-6-deoxy-D-glucose 3,5-epimerase, EC 5.1.3.13
   dTDP-4-oxo-6-deoxy-D-glucose ⇌ dTDP-4-oxo-L-rhamnose  (cytosol)
   Genes: ngo:NGO1898a

6. Dtdp-4-Dehydrorhamnose Reductase, EC 1.1.1.133
   NADPH + H+ + dTDP-4-oxo-L-rhamnose ⇌ dTDP-rhamnose + NADP  (cytosol)
   Genes: ngo:NGO0332

Genes: ngo:NGO1897, ngo:NGO0671, ngo:NGO2161, ngo:NGO0717, pkt:AT984_10380, ngk:NGK_2361, ngo:NGO1898a, ngo:NGO0332